A KEGG organism pathway
Organism: Natronomonas moolapensis (Prokaryotes > Archaea > Methanobacteriota > Natronomonas)
Projected from a reference pathway through KEGG orthologs, so not all of it need apply to this organism.

[Reactions]
  Nitrite => Ammonia. Ammonia + 2 H2O + 6 Oxidized ferredoxin <=> Nitrite + 6 Reduced ferredoxin + 6 H+ (R00790, EC 1.7.7.1). Catalysed by ferredoxin-nitrite reductase: nirA2 (Nmlp_2080).

The pathway described above: Nitrogen cycle - Natronomonas moolapensis
KEGG pathway nmo01310
Class: Pathway map
